Pathway: Furfural degradation - Agrobacterium tumefaciens Ach5
KEGG pathway atf00365
Organism: Agrobacterium tumefaciens Ach5 (Prokaryotes > Bacteria > Alphaproteobacteria > Agrobacterium)
Projected from a reference pathway through KEGG orthologs, so not all of it need apply to this organism.
Class: Metabolism > Xenobiotics biodegradation and metabolism

Reactions
Furfural => 2-Furoate. Furfural + H2O + Oxygen <=> 2-Furoate + Hydrogen peroxide (R10212). Catalysed by 5-(hydroxymethyl)furfural/furfural oxidase: Ach5_47410.
5-Hydroxymethyl-2-furaldehyde => 2,5-Furandicarboxylate. 5-Hydroxymethyl-2-furaldehyde + 3 Oxygen + 2 H2O <=> 2,5-Furandicarboxylate + 3 Hydrogen peroxide (R10858, EC 1.1.3.47). Catalysed by 5-(hydroxymethyl)furfural/furfural oxidase: Ach5_47410.
